# Carbon metabolism - Halopseudomonas sp. SMJS2
KEGG pathway hasm01200
Organism: Halopseudomonas sp. SMJS2 (Prokaryotes > Bacteria > other Gammaproteobacteria > Halopseudomonas)
Derived from the reference map by orthology, which does not show that the pathway is active here.
Class: Pathway map

Pentose phosphate pathway, non-oxidative phase, fructose-6P => ribose-5P (module M00007, complete in this genome)
1) D-Fructose 6-phosphate + D-Glyceraldehyde 3-phosphate <=> D-Erythrose 4-phosphate + D-Xylulose 5-phosphate (R01067, EC 2.2.1.1). Catalysed by transketolase: tkt (QAO71_14415).
2) D-Erythrose 4-phosphate + D-Fructose 6-phosphate <=> Sedoheptulose 7-phosphate + D-Glyceraldehyde 3-phosphate. Sedoheptulose 7-phosphate + D-Glyceraldehyde 3-phosphate <=> D-Erythrose 4-phosphate + D-Fructose 6-phosphate (R08575, EC 2.2.1.2). Catalysed by transaldolase: tal (QAO71_06595).
3) Sedoheptulose 7-phosphate + D-Glyceraldehyde 3-phosphate <=> D-Ribose 5-phosphate + D-Xylulose 5-phosphate (R01641, EC 2.2.1.1). Catalysed by transketolase: tkt.
4) D-Xylulose 5-phosphate <=> D-Ribulose 5-phosphate. D-Ribulose 5-phosphate <=> D-Xylulose 5-phosphate (R01529, EC 5.1.3.1). Catalysed by ribulose-phosphate 3-epimerase: rpe (QAO71_14570).
5) D-Ribulose 5-phosphate <=> D-Ribose 5-phosphate. D-Ribose 5-phosphate <=> D-Ribulose 5-phosphate (R01056, EC 5.3.1.6). Catalysed by ribose 5-phosphate isomerase A: rpiA (QAO71_14175).

Serine biosynthesis, glycerate-3P => serine (module M00020, complete in this genome)
1) 3-Phospho-D-glycerate => 3-Phosphonooxypyruvate. 3-Phospho-D-glycerate + NAD+ <=> 3-Phosphonooxypyruvate + NADH + H+ (R01513, EC 1.1.1.95). Catalysed by D-3-phosphoglycerate dehydrogenase / 2-oxoglutarate reductase: serA (QAO71_14195).
2) 3-Phosphonooxypyruvate => O-Phospho-L-serine. O-Phospho-L-serine + 2-Oxoglutarate <=> 3-Phosphonooxypyruvate + L-Glutamate (R04173, EC 2.6.1.52). Catalysed by phosphoserine aminotransferase: serC (QAO71_10180).
3) O-Phospho-L-serine => L-Serine. O-Phospho-L-serine + H2O <=> L-Serine + Orthophosphate (R00582, EC 3.1.3.3). Catalysed by phosphoserine phosphatase: serB (QAO71_04870); phosphoserine / homoserine phosphotransferase: thrH (QAO71_07170).

Reductive pentose phosphate cycle (Calvin cycle) (module M00165, partly present)
1) CO2 + D-Ribulose 1,5-bisphosphate => 3-Phospho-D-glycerate. Reaction R00024. No gene is listed for this step.
2) 3-Phospho-D-glycerate <=> 3-Phospho-D-glyceroyl phosphate. Reaction R01512. No gene is listed for this step.
3) 3-Phospho-D-glyceroyl phosphate <=> D-Glyceraldehyde 3-phosphate. D-Glyceraldehyde 3-phosphate + Orthophosphate + NAD+ <=> 3-Phospho-D-glyceroyl phosphate + NADH + H+ (R01061, EC 1.2.1.12). Catalysed by glyceraldehyde 3-phosphate dehydrogenase (phosphorylating): QAO71_08980.
4) D-Glyceraldehyde 3-phosphate <=> Glycerone phosphate (R01015, EC 5.3.1.1). Catalysed by triosephosphate isomerase (TIM): tpiA (QAO71_02125).
5) D-Glyceraldehyde 3-phosphate + Glycerone phosphate <=> D-Fructose 1,6-bisphosphate. D-Fructose 1,6-bisphosphate <=> Glycerone phosphate + D-Glyceraldehyde 3-phosphate (R01068, EC 4.1.2.13). Catalysed by fructose-bisphosphate aldolase, class II: fba (QAO71_14400).
6) D-Fructose 1,6-bisphosphate => D-Fructose 6-phosphate. Reaction R00762. No gene is listed for this step.
7) D-Fructose 6-phosphate + D-Glyceraldehyde 3-phosphate <=> D-Erythrose 4-phosphate + D-Xylulose 5-phosphate. Reaction R01067 (tkt), as in step 1 of module M00007.
8) D-Erythrose 4-phosphate + Glycerone phosphate => Sedoheptulose 1,7-bisphosphate. Sedoheptulose 1,7-bisphosphate <=> Glycerone phosphate + D-Erythrose 4-phosphate (R01829, EC 4.1.2.13). Catalysed by fructose-bisphosphate aldolase, class II: fba.
9) From the product of step 7: D-Erythrose 4-phosphate + D-Fructose 6-phosphate <=> Sedoheptulose 7-phosphate + D-Glyceraldehyde 3-phosphate. Reaction R08575 (tal), as in step 2 of module M00007.
10) From the product of step 8: Sedoheptulose 1,7-bisphosphate => Sedoheptulose 7-phosphate. Reaction R01845. No gene is listed for this step.
11) Sedoheptulose 7-phosphate + D-Glyceraldehyde 3-phosphate <=> D-Ribose 5-phosphate + D-Xylulose 5-phosphate. Reaction R01641 (tkt), as in step 3 of module M00007.
12) D-Ribose 5-phosphate <=> D-Ribulose 5-phosphate. Reaction R01056 (rpiA), as in step 5 of module M00007.
13) From the product of step 11: D-Xylulose 5-phosphate <=> D-Ribulose 5-phosphate. Reaction R01529 (rpe), as in step 4 of module M00007.
14) D-Ribulose 5-phosphate => D-Ribulose 1,5-bisphosphate. Reaction R01523. No gene is listed for this step.

Pentose phosphate pathway (Pentose phosphate cycle) (module M00004, partly present)
1) beta-D-Glucose 6-phosphate => D-Glucono-1,5-lactone 6-phosphate. beta-D-Glucose 6-phosphate + NADP+ <=> D-Glucono-1,5-lactone 6-phosphate + NADPH + H+ (R02736, EC 1.1.1.363, 1.1.1.49). Catalysed by glucose-6-phosphate 1-dehydrogenase: zwf (QAO71_16510). Alternatively: beta-D-Glucose 6-phosphate + NAD+ <=> D-Glucono-1,5-lactone 6-phosphate + NADH + H+ (R10907, EC 1.1.1.363). Catalysed by glucose-6-phosphate 1-dehydrogenase: zwf.
2) D-Glucono-1,5-lactone 6-phosphate => 6-Phospho-D-gluconate. Reaction R02035. No gene is listed for this step.
3) 6-Phospho-D-gluconate => D-Ribulose 5-phosphate. Reaction R01528 or R10221. No gene is listed for this step.
4) D-Ribulose 5-phosphate <=> D-Xylulose 5-phosphate. Reaction R01529 (rpe), as in step 4 of module M00007.
5) From the product of step 3: D-Ribulose 5-phosphate <=> D-Ribose 5-phosphate. Reaction R01056 (rpiA), as in step 5 of module M00007.
6) D-Ribose 5-phosphate + D-Xylulose 5-phosphate <=> Sedoheptulose 7-phosphate + D-Glyceraldehyde 3-phosphate. Reaction R01641 (tkt), as in step 3 of module M00007.
7) Sedoheptulose 7-phosphate + D-Glyceraldehyde 3-phosphate <=> D-Erythrose 4-phosphate + D-Fructose 6-phosphate. Reaction R08575 (tal), as in step 2 of module M00007.
8) D-Erythrose 4-phosphate + D-Xylulose 5-phosphate <=> D-Fructose 6-phosphate + D-Glyceraldehyde 3-phosphate. Reaction R01067 (tkt), as in step 1 of module M00007.
9) D-Fructose 6-phosphate <=> alpha-D-Glucose 6-phosphate. Reaction R13199. No gene is listed for this step.
10) alpha-D-Glucose 6-phosphate => beta-D-Glucose 6-phosphate. Reaction R02739. No gene is listed for this step.

Glycolysis (Embden-Meyerhof pathway), glucose => pyruvate (module M00001, partly present)
1) alpha-D-Glucose => alpha-D-Glucose 6-phosphate. Reaction R01786 or R02189 or R09085. No gene is listed for this step.
2) alpha-D-Glucose 6-phosphate <=> D-Fructose 6-phosphate. Reaction R13199. No gene is listed for this step.
3) D-Fructose 6-phosphate => D-Fructose 1,6-bisphosphate. ATP + D-Fructose 6-phosphate <=> ADP + D-Fructose 1,6-bisphosphate (R00756, EC 2.7.1.11). Catalysed by ATP-dependent phosphofructokinase / diphosphate-dependent phosphofructokinase: QAO71_11265.
4) D-Fructose 1,6-bisphosphate <=> Glycerone phosphate + D-Glyceraldehyde 3-phosphate. Reaction R01068 (fba), as in step 5 of module M00165.
5) Glycerone phosphate <=> D-Glyceraldehyde 3-phosphate. Reaction R01015 (tpiA), as in step 4 of module M00165.
6) D-Glyceraldehyde 3-phosphate <=> 3-Phospho-D-glyceroyl phosphate. Reaction R01061 (QAO71_08980), as in step 3 of module M00165.
7) 3-Phospho-D-glyceroyl phosphate <=> 3-Phospho-D-glycerate. Reaction R01512. No gene is listed for this step.
8) 3-Phospho-D-glycerate <=> 2-Phospho-D-glycerate. 2-Phospho-D-glycerate <=> 3-Phospho-D-glycerate (R01518, EC 5.4.2.12). Catalysed by 2,3-bisphosphoglycerate-independent phosphoglycerate mutase: gpmI (QAO71_15120).
9) 2-Phospho-D-glycerate <=> Phosphoenolpyruvate. 2-Phospho-D-glycerate <=> Phosphoenolpyruvate + H2O (R00658, EC 4.2.1.11). Catalysed by enolase 1/2/3: eno (QAO71_04110).
10) Phosphoenolpyruvate => Pyruvate. ATP + Pyruvate <=> ADP + Phosphoenolpyruvate (R00200, EC 2.7.1.40). Catalysed by pyruvate kinase: pyk (QAO71_10880).

Citrate cycle (TCA cycle, Krebs cycle) (module M00009, partly present)
1) Acetyl-CoA + Oxaloacetate <=> Citrate. Citrate + CoA <=> Acetyl-CoA + H2O + Oxaloacetate (R00351, EC 2.3.3.1, 2.3.3.5). Catalysed by citrate synthase: gltA (QAO71_06450); 2-methylcitrate synthase: prpC (QAO71_07200).
2) Citrate => Isocitrate. Reaction R01325 then R01900 or R01324. No gene is listed for this step.
3) Isocitrate => 2-Oxoglutarate. Isocitrate + NADP+ <=> Oxalosuccinate + NADPH + H+ (R01899, EC 1.1.1.42). Catalysed by isocitrate dehydrogenase: icd (QAO71_08160). Then: Oxalosuccinate <=> 2-Oxoglutarate + CO2 (R00268, EC 1.1.1.42). Catalysed by isocitrate dehydrogenase: icd. Alternatively: Isocitrate + NADP+ <=> 2-Oxoglutarate + CO2 + NADPH + H+ (R00267, EC 1.1.1.42). Catalysed by isocitrate dehydrogenase: icd.
4) 2-Oxoglutarate + Enzyme N6-(lipoyl)lysine => [Dihydrolipoyllysine-residue succinyltransferase] S-succinyldihydrolipoyllysine. 2-Oxoglutarate + Thiamin diphosphate <=> 3-Carboxy-1-hydroxypropyl-ThPP + CO2 (R00621, EC 1.2.4.2). Catalysed by 2-oxoglutarate dehydrogenase E1 component: QAO71_06475. Then: 3-Carboxy-1-hydroxypropyl-ThPP + Enzyme N6-(lipoyl)lysine <=> [Dihydrolipoyllysine-residue succinyltransferase] S-succinyldihydrolipoyllysine + Thiamin diphosphate (R03316, EC 1.2.4.2). Catalysed by 2-oxoglutarate dehydrogenase E1 component: QAO71_06475. Alternatively: 2-Oxoglutarate + Enzyme N6-(lipoyl)lysine <=> [Dihydrolipoyllysine-residue succinyltransferase] S-succinyldihydrolipoyllysine + CO2 (R01700, EC 1.2.4.2). Catalysed by 2-oxoglutarate dehydrogenase E1 component: QAO71_06475.
5) [Dihydrolipoyllysine-residue succinyltransferase] S-succinyldihydrolipoyllysine => Succinyl-CoA + Enzyme N6-(dihydrolipoyl)lysine. Succinyl-CoA + Enzyme N6-(dihydrolipoyl)lysine <=> CoA + [Dihydrolipoyllysine-residue succinyltransferase] S-succinyldihydrolipoyllysine (R02570, EC 2.3.1.61). Catalysed by 2-oxoglutarate dehydrogenase E2 component (dihydrolipoamide succinyltransferase): odhB (QAO71_06480).
6) Enzyme N6-(dihydrolipoyl)lysine => Enzyme N6-(lipoyl)lysine. Enzyme N6-(dihydrolipoyl)lysine + NAD+ <=> Enzyme N6-(lipoyl)lysine + NADH + H+ (R07618, EC 1.8.1.4). Catalysed by dihydrolipoyl dehydrogenase: lpdA (QAO71_06485).
7) Succinyl-CoA <=> Succinate. ATP + Succinate + CoA <=> ADP + Orthophosphate + Succinyl-CoA (R00405, EC 6.2.1.5). Catalysed by succinyl-CoA synthetase alpha subunit: sucD (QAO71_06495); succinyl-CoA synthetase beta subunit: sucC (QAO71_06490). Alternatively: Succinyl-CoA + Acetate <=> Acetyl-CoA + Succinate (R10343, EC 2.8.3.18). Catalysed by succinyl-CoA:acetate CoA-transferase: QAO71_04795.
8) Succinate <=> Fumarate. Quinone + Succinate <=> Hydroquinone + Fumarate (R02164, EC 1.3.5.1). Catalysed by succinate dehydrogenase iron-sulfur subunit: QAO71_06470; succinate dehydrogenase cytochrome b subunit: sdhC (QAO71_06455); succinate dehydrogenase membrane anchor subunit: sdhD (QAO71_06460).
9) Fumarate <=> (S)-Malate. (S)-Malate <=> Fumarate + H2O (R01082, EC 4.2.1.2). Catalysed by fumarate hydratase, class I: QAO71_10885; fumarate hydratase, class II: fumC (QAO71_05790).
10) (S)-Malate => Oxaloacetate. (S)-Malate + Quinone <=> Oxaloacetate + Hydroquinone (R00361, EC 1.1.5.4). Catalysed by malate dehydrogenase (quinone): mqo (QAO71_04585).

Methylcitrate cycle (module M00982, partly present)
1) Oxaloacetate + Propanoyl-CoA <=> 2-Methylcitrate. 2-Methylcitrate + CoA <=> Propanoyl-CoA + Oxaloacetate + H2O (R00931, EC 2.3.3.5). Catalysed by 2-methylcitrate synthase: prpC.
2) 2-Methylcitrate => 2-Methyl-trans-aconitate. 2-Methylcitrate <=> 2-Methyl-trans-aconitate + H2O (R11263, EC 4.2.1.117). Catalysed by 2-methylcitrate dehydratase (2-methyl-trans-aconitate forming): acnD (QAO71_07205).
3) 2-Methyl-trans-aconitate <=> (Z)-But-2-ene-1,2,3-tricarboxylate (R11264, EC 5.3.3.-). Catalysed by 2-methylaconitate isomerase: prpF (QAO71_07210).
4) (Z)-But-2-ene-1,2,3-tricarboxylate <=> (2S,3R)-3-Hydroxybutane-1,2,3-tricarboxylate. Reaction R04425. No gene is listed for this step.
5) (2S,3R)-3-Hydroxybutane-1,2,3-tricarboxylate <=> Succinate. (2S,3R)-3-Hydroxybutane-1,2,3-tricarboxylate <=> Pyruvate + Succinate (R00409, EC 4.1.3.30). Catalysed by isocitrate/methylisocitrate lyase: QAO71_08200; methylisocitrate lyase: prpB (QAO71_07195).
6) Succinate <=> Fumarate. Reaction R02164 (QAO71_06470, sdhC, sdhD), as in step 8 of module M00009.
7) Fumarate <=> (S)-Malate. Reaction R01082 (QAO71_10885, fumC), as in step 9 of module M00009.
8) (S)-Malate => Oxaloacetate. Reaction R00361 (mqo), as in step 10 of module M00009.

Glyoxylate cycle (module M00012, partly present)
1) Acetyl-CoA + Oxaloacetate <=> Citrate. Reaction R00351 (gltA, prpC), as in step 1 of module M00009.
2) Citrate => cis-Aconitate. Reaction R01325. No gene is listed for this step.
3) cis-Aconitate => Isocitrate. Reaction R01900. No gene is listed for this step.
4) Isocitrate => Glyoxylate. Isocitrate <=> Succinate + Glyoxylate (R00479, EC 4.1.3.1). Catalysed by isocitrate/methylisocitrate lyase: QAO71_08200.
5) Acetyl-CoA + Glyoxylate <=> (S)-Malate. (S)-Malate + CoA <=> Acetyl-CoA + H2O + Glyoxylate (R00472, EC 2.3.3.9). Catalysed by malate synthase: QAO71_00945, QAO71_14235.
6) (S)-Malate <=> Oxaloacetate. Reaction R00342. No gene is listed for this step.

Glycine cleavage system (module M00621, partly present)
1) Glycine + Lipoylprotein <=> [Protein]-S8-aminomethyldihydrolipoyllysine + CO2 (R03425, EC 1.4.4.2). Catalysed by glycine cleavage system P protein (glycine dehydrogenase): gcvP (QAO71_14105).
2) [Protein]-S8-aminomethyldihydrolipoyllysine + Tetrahydrofolate => Dihydrolipoylprotein + 5,10-Methylenetetrahydrofolate + Ammonia. Reaction R04125. No gene is listed for this step.
3) Dihydrolipoylprotein => Lipoylprotein. Dihydrolipoylprotein + NAD+ <=> Lipoylprotein + NADH + H+ (R03815, EC 1.8.1.4). Catalysed by dihydrolipoyl dehydrogenase: lpdA.
4) From the substrate of step 2: Glycine + Tetrahydrofolate => Ammonia + 5,10-Methylenetetrahydrofolate. Glycine + Tetrahydrofolate + NAD+ <=> 5,10-Methylenetetrahydrofolate + Ammonia + CO2 + NADH + H+ (R01221, EC 1.4.1.27). Catalysed by glycine cleavage system P protein (glycine dehydrogenase): gcvP; dihydrolipoyl dehydrogenase: lpdA.

Further reactions
  Acetyl-CoA => Malonyl-CoA. ATP + Acetyl-CoA + HCO3- <=> ADP + Orthophosphate + Malonyl-CoA (R00742, EC 6.4.1.2). Catalysed by acetyl-CoA carboxylase, biotin carboxylase subunit: accC (QAO71_11425); acetyl-CoA carboxylase carboxyl transferase subunit alpha: accA (QAO71_04090); acetyl-CoA carboxylase carboxyl transferase subunit beta: accD (QAO71_09185); acetyl-CoA carboxylase biotin carboxyl carrier protein: accB (QAO71_11420).
  3-Hydroxypropionyl-CoA => Propenoyl-CoA. 3-Hydroxypropionyl-CoA <=> Propenoyl-CoA + H2O (R03045, EC 4.2.1.17). Catalysed by 3-hydroxyacyl-CoA dehydrogenase / enoyl-CoA hydratase / 3-hydroxybutyryl-CoA epimerase / enoyl-CoA isomerase: fadB (QAO71_07490).
  Crotonoyl-CoA <=> (S)-3-Hydroxybutanoyl-CoA. (S)-3-Hydroxybutanoyl-CoA <=> Crotonoyl-CoA + H2O (R03026, EC 4.2.1.17). Catalysed by 3-hydroxyacyl-CoA dehydrogenase / enoyl-CoA hydratase / 3-hydroxybutyryl-CoA epimerase / enoyl-CoA isomerase: fadB.
  (S)-3-Hydroxybutanoyl-CoA <=> Acetoacetyl-CoA. (S)-3-Hydroxybutanoyl-CoA + NAD+ <=> Acetoacetyl-CoA + NADH + H+ (R01975, EC 1.1.1.35). Catalysed by 3-hydroxyacyl-CoA dehydrogenase / enoyl-CoA hydratase / 3-hydroxybutyryl-CoA epimerase / enoyl-CoA isomerase: fadB; 3-hydroxyacyl-CoA dehydrogenase: QAO71_15990.
  Acetoacetyl-CoA <=> Acetyl-CoA. 2 Acetyl-CoA <=> CoA + Acetoacetyl-CoA (R00238, EC 2.3.1.9). Catalysed by acetyl-CoA C-acetyltransferase: QAO71_02205, QAO71_13710.
  Pyruvate => Oxaloacetate. ATP + Pyruvate + HCO3- <=> ADP + Orthophosphate + Oxaloacetate (R00344, EC 6.4.1.1). Catalysed by pyruvate carboxylase subunit A: QAO71_16655; pyruvate carboxylase subunit B: oadA (QAO71_16660).
  Hydrogen peroxide => Oxygen. 2 Hydrogen peroxide <=> Oxygen + 2 H2O (R00009, EC 1.11.1.6). Catalysed by catalase: QAO71_01060, QAO71_01480.
  Glycine => L-Serine. 5,10-Methylenetetrahydrofolate + Glycine + H2O <=> Tetrahydrofolate + L-Serine (R00945, EC 2.1.2.1). Catalysed by glycine hydroxymethyltransferase: glyA (QAO71_04575).
  Acetyl phosphate <=> Acetyl-CoA. Acetyl-CoA + Orthophosphate <=> CoA + Acetyl phosphate (R00230, EC 2.3.1.8). Catalysed by phosphate acetyltransferase: pta (QAO71_13675).
  Acetate => Acetyl-CoA. ATP + Acetate + CoA <=> AMP + Diphosphate + Acetyl-CoA (R00235, EC 6.2.1.1). Catalysed by acetyl-CoA synthetase: acs (QAO71_02210).
  10-Formyltetrahydrofolate => 5,10-Methenyltetrahydrofolate. 5,10-Methenyltetrahydrofolate + H2O <=> 10-Formyltetrahydrofolate + H+ (R01655, EC 3.5.4.9). Catalysed by methylenetetrahydrofolate dehydrogenase (NADP+) / methenyltetrahydrofolate cyclohydrolase: folD (QAO71_07220).
  5,10-Methenyltetrahydrofolate => 5,10-Methylenetetrahydrofolate. 5,10-Methylenetetrahydrofolate + NADP+ <=> 5,10-Methenyltetrahydrofolate + NADPH (R01220, EC 1.5.1.5). Catalysed by methylenetetrahydrofolate dehydrogenase (NADP+) / methenyltetrahydrofolate cyclohydrolase: folD.
  5,10-Methylenetetrahydrofolate => 5-Methyltetrahydrofolate. 5-Methyltetrahydrofolate + NAD+ <=> 5,10-Methylenetetrahydrofolate + NADH + H+ (R07168, EC 1.5.1.54). Catalysed by methylenetetrahydrofolate reductase (NADH): metF (QAO71_14445).
  Propanoyl-CoA => Propenoyl-CoA. Electron-transferring flavoprotein + Propanoyl-CoA <=> Reduced electron-transferring flavoprotein + Propenoyl-CoA (R04432, EC 1.3.8.1). Catalysed by butyryl-CoA dehydrogenase: QAO71_11535.
  3-Oxopropanoate => Acetyl-CoA. 3-Oxopropanoate + CoA + NAD+ <=> Acetyl-CoA + CO2 + NADH + H+ (R00705, EC 1.2.1.18, 1.2.1.27). Catalysed by malonate-semialdehyde dehydrogenase (acetylating) / methylmalonate-semialdehyde dehydrogenase: QAO71_04190.
  3-Oxopropanoate => Acetyl-CoA. 3-Oxopropanoate + CoA + NADP+ <=> Acetyl-CoA + CO2 + NADPH + H+ (R00706, EC 1.2.1.18). Catalysed by malonate-semialdehyde dehydrogenase (acetylating) / methylmalonate-semialdehyde dehydrogenase: QAO71_04190.
  Oxaloacetate => Phosphoenolpyruvate. ATP + Oxaloacetate <=> ADP + Phosphoenolpyruvate + CO2 (R00341, EC 4.1.1.49). Catalysed by phosphoenolpyruvate carboxykinase (ATP): QAO71_13900.
  (S)-Malate <=> Pyruvate + CO2. (S)-Malate + NADP+ <=> Pyruvate + CO2 + NADPH + H+ (R00216, EC 1.1.1.40). Catalysed by malate dehydrogenase (oxaloacetate-decarboxylating)(NADP+): QAO71_01210.
  O-Acetyl-L-serine + Hydrogen sulfide => L-Cysteine. O-Acetyl-L-serine + Hydrogen sulfide <=> L-Cysteine + Acetate (R00897, EC 2.5.1.47). Catalysed by cysteine synthase: cysK (QAO71_09055).
  D-Ribose 5-phosphate <=> 5-Phospho-alpha-D-ribose 1-diphosphate. ATP + D-Ribose 5-phosphate <=> AMP + 5-Phospho-alpha-D-ribose 1-diphosphate (R01049, EC 2.7.6.1). Catalysed by ribose-phosphate pyrophosphokinase: QAO71_02430.
  Pyruvate => Acetyl-CoA. Pyruvate + CoA + NAD+ <=> Acetyl-CoA + CO2 + NADH + H+ (R00209, EC 1.2.1.104). Catalysed by pyruvate dehydrogenase E1 component: aceE (QAO71_04640); dihydrolipoyl dehydrogenase: lpdA.
  Butanoyl-CoA => Crotonoyl-CoA. Butanoyl-CoA + FAD <=> FADH2 + Crotonoyl-CoA (R01175, EC 1.3.8.1). Catalysed by butyryl-CoA dehydrogenase: QAO71_11535.
  (S)-3-Hydroxybutanoyl-CoA <=> Acetoacetyl-CoA. (S)-3-Hydroxybutanoyl-CoA + NADP+ <=> Acetoacetyl-CoA + NADPH + H+ (R01976, EC 1.1.1.157). Catalysed by 3-hydroxybutyryl-CoA dehydrogenase: QAO71_15945.
  2-Oxoglutarate => Succinyl-CoA. 2-Oxoglutarate + CoA + NAD+ <=> Succinyl-CoA + CO2 + NADH + H+ (R08549, EC 1.2.1.105). Catalysed by 2-oxoglutarate dehydrogenase E1 component: QAO71_06475; dihydrolipoyl dehydrogenase: lpdA; 2-oxoglutarate dehydrogenase E2 component (dihydrolipoamide succinyltransferase): odhB.
  L-Serine => Ammonia + Pyruvate. L-Serine <=> Pyruvate + Ammonia (R00220, EC 4.3.1.19). Catalysed by threonine dehydratase: ilvA (QAO71_14170).
  Ammonia => Carbamoyl phosphate. ATP + Ammonia + HCO3- <=> ADP + Carbamoyl phosphate + H2O (R00150, EC 2.7.2.2). Catalysed by carbamate kinase: arcC (QAO71_08355).
  Formaldehyde => Formate. S-Formylglutathione + H2O <=> Formate + Glutathione (R00527, EC 3.1.2.12). Catalysed by S-formylglutathione hydrolase: fghA (QAO71_10990).
  Formamide => Formate + Ammonia. Formamide + H2O <=> Formate + Ammonia (R00524, EC 3.5.1.49). Catalysed by formamidase: QAO71_00030.

Modules complete in this genome
  Serine biosynthesis, glycerate-3P => serine (M00020)
  PRPP biosynthesis, ribose-5P => PRPP (M00005)
  Pentose phosphate pathway, non-oxidative phase, fructose-6P => ribose-5P (M00007)
